iSF_1195 (pascalaldo/bigg_models_data): Glycerophospholipid Metabolism (part 2 of 2)
Organism: an organism or community that the file does not name
224 reactions and 22 genes.

reaction | equation | compartment | EC | gene rule | PMID
ACPPAT161: acyl-(acyl carrier protein):phosphate acyltransferase (C16:1) | cis-hexadec-9-enoyl-[acyl-carrier protein] (n-C16:1) + H+ + Phosphate => acyl carrier protein + Hexadecanoyl-phosphate (n-C16:1) | cytosol | - | SF1098 and SF1094 | -
APH161: acylphosphatase (C16:1) | H2O + Hexadecanoyl-phosphate (n-C16:1) => 2 H+ + Phosphate + Hexadecenoate (n-C16:1) | cytosol | - | SF0969 | -
2AGPEAT161: 2-acyl-glycerophospho-ethanolamine acyltransferase (n-C16:1) | Hexadecenoate (n-C16:1) + ATP + 2-Acyl-sn-glycero-3-phosphoethanolamine (n-C16:1) => phosphatidylethanolamine (dihexadec-9enoyl, n-C16:1) + Diphosphate + AMP | cytosol | - | SF2846 | -
2AGPGAT161: 2-acyl-glycerophospho-glycerol acyltransferase (n-C16:1) | 2-Acyl-sn-glycero-3-phosphoglycerol (n-C16:1) + Hexadecenoate (n-C16:1) + ATP => Diphosphate + AMP + Phosphatidylglycerol (dihexadec-9-enoyl, n-C16:1) | cytosol | - | SF2846 | -
ACPPAT180: acyl-(acyl carrier protein):phosphate acyltransferase (C18:0) | Phosphate + Octadecanoyl-ACP (n-C18:0ACP) + H+ => Octadecanoyl-phosphate (n-C18:0) + acyl carrier protein | cytosol | - | SF1098 and SF1094 | -
APH180: acylphosphatase (C18:0) | Octadecanoyl-phosphate (n-C18:0) + H2O => octadecanoate (n-C18:0) + 2 H+ + Phosphate | cytosol | - | SF0969 | -
2AGPEAT180: 2-acyl-glycerophospho-ethanolamine acyltransferase (n-C18:0) | octadecanoate (n-C18:0) + 2-Acyl-sn-glycero-3-phosphoethanolamine (n-C18:0) + ATP => phosphatidylethanolamine (dioctadecanoyl, n-C18:0) + Diphosphate + AMP | cytosol | 2.3.1.40 | SF2846 | -
2AGPGAT180: 2-acyl-glycerophospho-glycerol acyltransferase (n-C18:0) | octadecanoate (n-C18:0) + 2-Acyl-sn-glycero-3-phosphoglycerol (n-C18:0) + ATP => Diphosphate + AMP + Phosphatidylglycerol (dioctadecanoyl, n-C18:0) | cytosol | - | SF2846 | -
ACPPAT181: acyl-(acyl carrier protein):phosphate acyltransferase (C18:1) | H+ + cis-octadec-11-enoyl-[acyl-carrier protein] (n-C18:1) + Phosphate => Octadecanoyl-phosphate (n-C18:1) + acyl carrier protein | cytosol | - | SF1098 and SF1094 | -
APH181: acylphosphatase (C18:1) | Octadecanoyl-phosphate (n-C18:1) + H2O => 2 H+ + Phosphate + octadecenoate (n-C18:1) | cytosol | - | SF0969 | -
2AGPEAT181: 2-acyl-glycerophospho-ethanolamine acyltransferase (n-C18:1) | 2-Acyl-sn-glycero-3-phosphoethanolamine (n-C18:1) + ATP + octadecenoate (n-C18:1) => phosphatidylethanolamine (dioctadec-11-enoyl, n-C18:1) + Diphosphate + AMP | cytosol | - | SF2846 | -
2AGPGAT181: 2-acyl-glycerophospho-glycerol acyltransferase (n-C18:1) | 2-Acyl-sn-glycero-3-phosphoglycerol (n-C18:1) + ATP + octadecenoate (n-C18:1) => Diphosphate + Phosphatidylglycerol (dioctadec-11-enoyl, n-C18:1) + AMP | cytosol | - | SF2846 | -
GPDDA1: Glycerophosphodiester phosphodiesterase (Glycerophosphocholine) | sn-Glycero-3-phosphocholine + H2O => H+ + Glycerol 3-phosphate + Choline | cytosol | 3.1.4.2, 3.1.4.46 | SF3466 | -
GPDDA1pp: Glycerophosphodiester phosphodiesterase (Glycerophosphocholine) | H2O + sn-Glycero-3-phosphocholine => H+ + Glycerol 3-phosphate + Choline | periplasm | 3.1.4.2, 3.1.4.46 | SF2321 | -
GPDDA2pp: Glycerophosphodiester phosphodiesterase (Glycerophosphoethanolamine) | H2O + sn-Glycero-3-phosphoethanolamine => H+ + Glycerol 3-phosphate + Ethanolamine | periplasm | 3.1.4.2, 3.1.4.46 | SF2321 | -
GPDDA3: Glycerophosphodiester phosphodiesterase (Glycerophosphoserine) | Glycerophosphoserine + H2O => H+ + Glycerol 3-phosphate + L-Serine | cytosol | 3.1.4.46 | SF3466 | -
GPDDA3pp: Glycerophosphodiester phosphodiesterase (Glycerophosphoserine) | Glycerophosphoserine + H2O => H+ + Glycerol 3-phosphate + L-Serine | periplasm | 3.1.4.46 | SF2321 | -
GPDDA4pp: Glycerophosphodiester phosphodiesterase (Glycerophosphoglycerol) | Glycerophosphoglycerol + H2O => H+ + Glycerol 3-phosphate + Glycerol | periplasm | 3.1.4.46 | SF2321 | -
CLPNS120pp: cardiolipin synthase (periplasmic, n-C12:0) | 2 Phosphatidylglycerol (didodecanoyl, n-C12:0) <=> cardiolipin (tetradodecanoyl, n-C12:0) + Glycerol | periplasm | - | SF0739 or SF1250 | -
CLPNH120pp: cardiolipin hydrolase (periplasm, n-C12:0) | cardiolipin (tetradodecanoyl, n-C12:0) + H2O => Phosphatidylglycerol (didodecanoyl, n-C12:0) + H+ + 1,2-didodecanoyl-sn-glycerol 3-phosphate | periplasm | - | - | -
PAPA120pp: Phosphatidate phosphatase (periplasmic, n-C12:0) | H2O + 1,2-didodecanoyl-sn-glycerol 3-phosphate => 1,2-Diacyl-sn-glycerol (didodecanoyl, n-C12:0) + Phosphate | periplasm | - | SF1282 | -
PLIPA1A120pp: Phospholipase A1 (phosphatidate, n-C12:0) (periplasm) | H2O + 1,2-didodecanoyl-sn-glycerol 3-phosphate => 2-dodecanoyl-sn-glycerol 3-phosphate + Dodecanoate (n-C12:0) | periplasm | 3.1.1.32 | SF3899 | -
PLIPA2A120pp: Phospholipase A2 (phosphatidate, n-C12:0) (periplasm) | H2O + 1,2-didodecanoyl-sn-glycerol 3-phosphate => H+ + Dodecanoate (n-C12:0) + 1-dodecanoyl-sn-glycerol 3-phosphate | periplasm | 3.1.1.4 | SF3899 | -
PLIPA1G120pp: Phospholipase A1 (phosphatidylglycerol, n-C12:0) (periplasm) | Phosphatidylglycerol (didodecanoyl, n-C12:0) + H2O => H+ + 2-Acyl-sn-glycero-3-phosphoglycerol (n-C12:0) + Dodecanoate (n-C12:0) | periplasm | - | SF3899 | -
PLIPA2G120pp: Phospholipase A2 (phosphatidylglycerol, n-C12:0) (periplasm) | Phosphatidylglycerol (didodecanoyl, n-C12:0) + H2O => 1-Acyl-sn-glycero-3-phosphoglycerol (n-C12:0) + H+ + Dodecanoate (n-C12:0) | periplasm | - | SF3899 | -
CLPNS140pp: cardiolipin synthase (periplasmic, n-C14:0) | 2 Phosphatidylglycerol (ditetradecanoyl, n-C14:0) <=> cardiolipin (tetratetradecanoyl, n-C14:0) + Glycerol | periplasm | - | SF1250 or SF0739 | -
CLPNH140pp: cardiolipin hydrolase (periplasm, n-C14:0) | cardiolipin (tetratetradecanoyl, n-C14:0) + H2O => H+ + 1,2-ditetradecanoyl-sn-glycerol 3-phosphate + Phosphatidylglycerol (ditetradecanoyl, n-C14:0) | periplasm | - | - | -
PAPA140pp: Phosphatidate phosphatase (periplasmic, n-C14:0) | H2O + 1,2-ditetradecanoyl-sn-glycerol 3-phosphate => Phosphate + 1,2-Diacyl-sn-glycerol (ditetradecanoyl, n-C14:0) | periplasm | - | SF1282 | -
PLIPA1A140pp: Phospholipase A1 (phosphatidate, n-C14:0) (periplasm) | H2O + 1,2-ditetradecanoyl-sn-glycerol 3-phosphate => 2-tetradecanoyl-sn-glycerol 3-phosphate + tetradecanoate (n-C14:0) | periplasm | 3.1.1.32 | SF3899 | -
PLIPA2A140pp: Phospholipase A2 (phosphatidate, n-C14:0) (periplasm) | 1,2-ditetradecanoyl-sn-glycerol 3-phosphate + H2O => tetradecanoate (n-C14:0) + H+ + 1-tetradecanoyl-sn-glycerol 3-phosphate | periplasm | 3.1.1.4 | SF3899 | -
PLIPA1G140pp: Phospholipase A1 (phosphatidylglycerol, n-C14:0) (periplasm) | H2O + Phosphatidylglycerol (ditetradecanoyl, n-C14:0) => tetradecanoate (n-C14:0) + H+ + 2-Acyl-sn-glycero-3-phosphoglycerol (n-C14:0) | periplasm | - | SF3899 | -
PLIPA2G140pp: Phospholipase A2 (phosphatidylglycerol, n-C14:0) (periplasm) | Phosphatidylglycerol (ditetradecanoyl, n-C14:0) + H2O => tetradecanoate (n-C14:0) + H+ + 1-Acyl-sn-glycero-3-phosphoglycerol (n-C14:0) | periplasm | - | SF3899 | -
CLPNS141pp: cardiolipin synthase (periplasmic, n-C14:1) | 2 Phosphatidylglycerol (ditetradec-7-enoyl, n-C14:1) <=> cardiolipin (tetratetradec-7-enoyl, n-C14:1) + Glycerol | periplasm | - | SF0739 or SF1250 | -
CLPNH141pp: cardiolipin hydrolase (periplasm, n-C14:1) | H2O + cardiolipin (tetratetradec-7-enoyl, n-C14:1) => H+ + Phosphatidylglycerol (ditetradec-7-enoyl, n-C14:1) + 1,2-ditetradec-7-enoyl-sn-glycerol 3-phosphate | periplasm | - | - | -
PAPA141pp: Phosphatidate phosphatase (periplasmic, n-C14:1) | H2O + 1,2-ditetradec-7-enoyl-sn-glycerol 3-phosphate => 1,2-Diacyl-sn-glycerol (ditetradec-7-enoyl, n-C14:1) + Phosphate | periplasm | - | SF1282 | -
PLIPA1A141pp: Phospholipase A1 (phosphatidate, n-C14:1) (periplasm) | H2O + 1,2-ditetradec-7-enoyl-sn-glycerol 3-phosphate => 2-tetradec-7-enoyl-sn-glycerol 3-phosphate + tetradecenoate (n-C14:1) | periplasm | 3.1.1.32 | SF3899 | -
PLIPA2A141pp: Phospholipase A2 (phosphatidate, n-C14:1) (periplasm) | H2O + 1,2-ditetradec-7-enoyl-sn-glycerol 3-phosphate => H+ + 1-tetradec-7-enoyl-sn-glycerol 3-phosphate + tetradecenoate (n-C14:1) | periplasm | 3.1.1.4 | SF3899 | -
PLIPA1G141pp: Phospholipase A1 (phosphatidylglycerol, n-C14:1) (periplasm) | H2O + Phosphatidylglycerol (ditetradec-7-enoyl, n-C14:1) => H+ + 2-Acyl-sn-glycero-3-phosphoglycerol (n-C14:1) + tetradecenoate (n-C14:1) | periplasm | - | SF3899 | -
PLIPA2G141pp: Phospholipase A2 (phosphatidylglycerol, n-C14:1) (periplasm) | H2O + Phosphatidylglycerol (ditetradec-7-enoyl, n-C14:1) => H+ + 1-Acyl-sn-glycero-3-phosphoglycerol (n-C14:1) + tetradecenoate (n-C14:1) | periplasm | - | SF3899 | -
CLPNS160pp: cardiolipin synthase (periplasmic, n-C16:0) | 2 Phosphatidylglycerol (dihexadecanoyl, n-C16:0) <=> cardiolipin (tetrahexadecanoyl, n-C16:0) + Glycerol | periplasm | - | SF0739 or SF1250 | -
CLPNH160pp: cardiolipin hydrolase (periplasm, n-C16:0) | H2O + cardiolipin (tetrahexadecanoyl, n-C16:0) => Phosphatidylglycerol (dihexadecanoyl, n-C16:0) + 1,2-dihexadecanoyl-sn-glycerol 3-phosphate + H+ | periplasm | - | - | -
PAPA160pp: Phosphatidate phosphatase (periplasmic, n-C16:0) | 1,2-dihexadecanoyl-sn-glycerol 3-phosphate + H2O => Phosphate + 1,2-Diacyl-sn-glycerol (dihexadecanoyl, n-C16:0) | periplasm | 3.1.3.4 | SF1282 | -
PLIPA1A160pp: Phospholipase A1 (phosphatidate, n-C16:0) (periplasm) | 1,2-dihexadecanoyl-sn-glycerol 3-phosphate + H2O => 2-hexadecanoyl-sn-glycerol 3-phosphate + Hexadecanoate (n-C16:0) | periplasm | 3.1.1.32 | SF3899 | -
PLIPA2A160pp: Phospholipase A2 (phosphatidate, n-C16:0) (periplasm) | 1,2-dihexadecanoyl-sn-glycerol 3-phosphate + H2O => H+ + 1-hexadecanoyl-sn-glycerol 3-phosphate + Hexadecanoate (n-C16:0) | periplasm | 3.1.1.4 | SF3899 | -
PLIPA1G160pp: Phospholipase A1 (phosphatidylglycerol, n-C16:0) (periplasm) | Phosphatidylglycerol (dihexadecanoyl, n-C16:0) + H2O => H+ + Hexadecanoate (n-C16:0) + 2-Acyl-sn-glycero-3-phosphoglycerol (n-C16:0) | periplasm | - | SF3899 | -
PLIPA2G160pp: Phospholipase A2 (phosphatidylglycerol, n-C16:0) (periplasm) | Phosphatidylglycerol (dihexadecanoyl, n-C16:0) + H2O => H+ + Hexadecanoate (n-C16:0) + 1-Acyl-sn-glycero-3-phosphoglycerol (n-C16:0) | periplasm | - | SF3899 | -
CLPNS161pp: cardiolipin synthase (periplasmic, n-C16:1) | 2 Phosphatidylglycerol (dihexadec-9-enoyl, n-C16:1) <=> cardiolipin (tetrahexadec-9-enoyl, n-C16:1) + Glycerol | periplasm | - | SF1250 or SF0739 | -
CLPNH161pp: cardiolipin hydrolase (periplasm, n-C16:1) | cardiolipin (tetrahexadec-9-enoyl, n-C16:1) + H2O => 1,2-dihexadec-9-enoyl-sn-glycerol 3-phosphate + H+ + Phosphatidylglycerol (dihexadec-9-enoyl, n-C16:1) | periplasm | - | - | -
PAPA161pp: Phosphatidate phosphatase (periplasmic, n-C16:1) | 1,2-dihexadec-9-enoyl-sn-glycerol 3-phosphate + H2O => Phosphate + 1,2-Diacyl-sn-glycerol (dihexadec-9-enoyl, n-C16:1) | periplasm | - | SF1282 | -
PLIPA1A161pp: Phospholipase A1 (phosphatidate, n-C16:1) (periplasm) | 1,2-dihexadec-9-enoyl-sn-glycerol 3-phosphate + H2O => 2-hexadec-9-enoyl-sn-glycerol 3-phosphate + Hexadecenoate (n-C16:1) | periplasm | - | SF3899 | -
PLIPA2A161pp: Phospholipase A2 (phosphatidate, n-C16:1) (periplasm) | 1,2-dihexadec-9-enoyl-sn-glycerol 3-phosphate + H2O => H+ + 1-hexadec-9-enoyl-sn-glycerol 3-phosphate + Hexadecenoate (n-C16:1) | periplasm | - | SF3899 | -
PLIPA1G161pp: Phospholipase A1 (phosphatidylglycerol, n-C16:1) (periplasm) | H2O + Phosphatidylglycerol (dihexadec-9-enoyl, n-C16:1) => H+ + Hexadecenoate (n-C16:1) + 2-Acyl-sn-glycero-3-phosphoglycerol (n-C16:1) | periplasm | - | SF3899 | -
PLIPA2G161pp: Phospholipase A2 (phosphatidylglycerol, n-C16:1) (periplasm) | H2O + Phosphatidylglycerol (dihexadec-9-enoyl, n-C16:1) => H+ + 1-Acyl-sn-glycero-3-phosphoglycerol (n-C16:1) + Hexadecenoate (n-C16:1) | periplasm | - | SF3899 | -
CLPNS180pp: cardiolipin synthase (periplasmic, n-C18:0) | 2 Phosphatidylglycerol (dioctadecanoyl, n-C18:0) <=> cardiolipin (tetraoctadecanoyl, n-C18:0) + Glycerol | periplasm | - | SF0739 or SF1250 | -
CLPNH180pp: cardiolipin hydrolase (periplasm, n-C18:0) | H2O + cardiolipin (tetraoctadecanoyl, n-C18:0) => 1,2-dioctadecanoyl-sn-glycerol 3-phosphate + H+ + Phosphatidylglycerol (dioctadecanoyl, n-C18:0) | periplasm | - | - | -
PAPA180pp: Phosphatidate phosphatase (periplasmic, n-C18:0) | 1,2-dioctadecanoyl-sn-glycerol 3-phosphate + H2O => Phosphate + 1,2-Diacyl-sn-glycerol (dioctadecanoyl, n-C18:0) | periplasm | - | SF1282 | -
PLIPA1A180pp: Phospholipase A1 (phosphatidate, n-C18:0) (periplasm) | 1,2-dioctadecanoyl-sn-glycerol 3-phosphate + H2O => octadecanoate (n-C18:0) + 2-octadecanoyl-sn-glycerol 3-phosphate | periplasm | 3.1.1.32 | SF3899 | -
PLIPA2A180pp: Phospholipase A2 (phosphatidate, n-C18:0) (periplasm) | 1,2-dioctadecanoyl-sn-glycerol 3-phosphate + H2O => H+ + octadecanoate (n-C18:0) + 1-octadecanoyl-sn-glycerol 3-phosphate | periplasm | 3.1.1.4 | SF3899 | -
PLIPA1G180pp: Phospholipase A1 (phosphatidylglycerol, n-C18:0) (periplasm) | H2O + Phosphatidylglycerol (dioctadecanoyl, n-C18:0) => H+ + octadecanoate (n-C18:0) + 2-Acyl-sn-glycero-3-phosphoglycerol (n-C18:0) | periplasm | - | SF3899 | -
PLIPA2G180pp: Phospholipase A2 (phosphatidylglycerol, n-C18:0) (periplasm) | H2O + Phosphatidylglycerol (dioctadecanoyl, n-C18:0) => H+ + octadecanoate (n-C18:0) + 1-Acyl-sn-glycero-3-phosphoglycerol (n-C18:0) | periplasm | - | SF3899 | -
CLPNS181pp: cardiolipin synthase (periplasmic, n-C18:1) | 2 Phosphatidylglycerol (dioctadec-11-enoyl, n-C18:1) <=> cardiolipin (tetraoctadec-11-enoyl, n-C18:1) + Glycerol | periplasm | - | SF0739 or SF1250 | -
CLPNH181pp: cardiolipin hydrolase (periplasm, n-C18:1) | H2O + cardiolipin (tetraoctadec-11-enoyl, n-C18:1) => H+ + 1,2-dioctadec-11-enoyl-sn-glycerol 3-phosphate + Phosphatidylglycerol (dioctadec-11-enoyl, n-C18:1) | periplasm | - | - | -
PAPA181pp: Phosphatidate phosphatase (periplasmic, n-C18:1) | H2O + 1,2-dioctadec-11-enoyl-sn-glycerol 3-phosphate => Phosphate + 1,2-Diacyl-sn-glycerol (dioctadec-11-enoyl, n-C18:1) | periplasm | - | SF1282 | -
PLIPA1A181pp: Phospholipase A1 (phosphatidate, n-C18:1) (periplasm) | H2O + 1,2-dioctadec-11-enoyl-sn-glycerol 3-phosphate => octadecenoate (n-C18:1) + 2-octadec-11-enoyl-sn-glycerol 3-phosphate | periplasm | - | SF3899 | -
PLIPA2A181pp: Phospholipase A2 (phosphatidate, n-C18:1) (periplasm) | H2O + 1,2-dioctadec-11-enoyl-sn-glycerol 3-phosphate => octadecenoate (n-C18:1) + H+ + 1-octadec-11-enoyl-sn-glycerol 3-phosphate | periplasm | - | SF3899 | -
PLIPA1G181pp: Phospholipase A1 (phosphatidylglycerol, n-C18:1) (periplasm) | H2O + Phosphatidylglycerol (dioctadec-11-enoyl, n-C18:1) => octadecenoate (n-C18:1) + H+ + 2-Acyl-sn-glycero-3-phosphoglycerol (n-C18:1) | periplasm | - | SF3899 | -
PLIPA2G181pp: Phospholipase A2 (phosphatidylglycerol, n-C18:1) (periplasm) | H2O + Phosphatidylglycerol (dioctadec-11-enoyl, n-C18:1) => H+ + octadecenoate (n-C18:1) + 1-Acyl-sn-glycero-3-phosphoglycerol (n-C18:1) | periplasm | - | SF3899 | -
GPDDA5: Glycerophosphodiester phosphodiesterase (Glycerophosphoinositol) | sn-Glycero-3-phospho-1-inositol + H2O => Glycerol 3-phosphate + myo-Inositol + H+ | cytosol | 3.1.4.44 | SF3466 | -
GPDDA5pp: Glycerophosphodiester phosphodiesterase (Glycerophosphoinositol) | H2O + sn-Glycero-3-phospho-1-inositol => H+ + Glycerol 3-phosphate + myo-Inositol | periplasm | 3.1.4.44 | SF2321 | -
LPLIPAL2A120: Lysophospholipase L2 (2-acylglycerophosphotidate, n-C12:0) | H2O + 2-dodecanoyl-sn-glycerol 3-phosphate => 2 H+ + Dodecanoate (n-C12:0) + Glycerol 3-phosphate | cytosol | 3.1.1.5 | SF3903 | -
LPLIPAL2A140: Lysophospholipase L2 (2-acylglycerophosphotidate, n-C14:0) | 2-tetradecanoyl-sn-glycerol 3-phosphate + H2O => 2 H+ + tetradecanoate (n-C14:0) + Glycerol 3-phosphate | cytosol | 3.1.1.5 | SF3903 | -
LPLIPAL2A141: Lysophospholipase L2 (2-acylglycerophosphotidate, n-C14:1) | H2O + 2-tetradec-7-enoyl-sn-glycerol 3-phosphate => 2 H+ + Glycerol 3-phosphate + tetradecenoate (n-C14:1) | cytosol | 3.1.1.5 | SF3903 | -
LPLIPAL2A160: Lysophospholipase L2 (2-acylglycerophosphotidate, n-C16:0) | H2O + 2-hexadecanoyl-sn-glycerol 3-phosphate => Hexadecanoate (n-C16:0) + Glycerol 3-phosphate + 2 H+ | cytosol | 3.1.1.5 | SF3903 | -
LPLIPAL2A161: Lysophospholipase L2 (2-acylglycerophosphotidate, n-C16:1) | 2-hexadec-9-enoyl-sn-glycerol 3-phosphate + H2O => 2 H+ + Hexadecenoate (n-C16:1) + Glycerol 3-phosphate | cytosol | - | SF3903 | -
LPLIPAL2A180: Lysophospholipase L2 (2-acylglycerophosphotidate, n-C18:0) | H2O + 2-octadecanoyl-sn-glycerol 3-phosphate => octadecanoate (n-C18:0) + 2 H+ + Glycerol 3-phosphate | cytosol | 3.1.1.5 | SF3903 | -
LPLIPAL2A181: Lysophospholipase L2 (2-acylglycerophosphotidate, n-C18:1) | H2O + 2-octadec-11-enoyl-sn-glycerol 3-phosphate => 2 H+ + Glycerol 3-phosphate + octadecenoate (n-C18:1) | cytosol | - | SF3903 | -
LPLIPAL2E120: Lysophospholipase L2 (2-acylglycerophosphoethanolamine, n-C12:0) | H2O + 2-Acyl-sn-glycero-3-phosphoethanolamine (n-C12:0) => H+ + Dodecanoate (n-C12:0) + sn-Glycero-3-phosphoethanolamine | cytosol | - | SF3903 | -
LPLIPAL2E140: Lysophospholipase L2 (2-acylglycerophosphoethanolamine, n-C14:0) | 2-Acyl-sn-glycero-3-phosphoethanolamine (n-C14:0) + H2O => H+ + tetradecanoate (n-C14:0) + sn-Glycero-3-phosphoethanolamine | cytosol | - | SF3903 | -
LPLIPAL2E141: Lysophospholipase L2 (2-acylglycerophosphoethanolamine, n-C14:1) | H2O + 2-Acyl-sn-glycero-3-phosphoethanolamine (n-C14:1) => H+ + sn-Glycero-3-phosphoethanolamine + tetradecenoate (n-C14:1) | cytosol | - | SF3903 | -
LPLIPAL2E160: Lysophospholipase L2 (2-acylglycerophosphoethanolamine, n-C16:0) | 2-Acyl-sn-glycero-3-phosphoethanolamine (n-C16:0) + H2O => Hexadecanoate (n-C16:0) + sn-Glycero-3-phosphoethanolamine + H+ | cytosol | 3.1.1.5 | SF3903 | -
LPLIPAL2E161: Lysophospholipase L2 (2-acylglycerophosphoethanolamine, n-C16:1) | H2O + 2-Acyl-sn-glycero-3-phosphoethanolamine (n-C16:1) => H+ + sn-Glycero-3-phosphoethanolamine + Hexadecenoate (n-C16:1) | cytosol | - | SF3903 | -
LPLIPAL2E180: Lysophospholipase L2 (2-acylglycerophosphoethanolamine, n-C18:0) | 2-Acyl-sn-glycero-3-phosphoethanolamine (n-C18:0) + H2O => octadecanoate (n-C18:0) + H+ + sn-Glycero-3-phosphoethanolamine | cytosol | 3.1.1.5 | SF3903 | -
LPLIPAL2E181: Lysophospholipase L2 (2-acylglycerophosphoethanolamine, n-C18:1) | H2O + 2-Acyl-sn-glycero-3-phosphoethanolamine (n-C18:1) => H+ + sn-Glycero-3-phosphoethanolamine + octadecenoate (n-C18:1) | cytosol | - | SF3903 | -
LPLIPAL2G120: Lysophospholipase L2 (2-acylglycerophosphoglycerol, n-C12:0) | H2O + 2-Acyl-sn-glycero-3-phosphoglycerol (n-C12:0) => Glycerophosphoglycerol + H+ + Dodecanoate (n-C12:0) | cytosol | - | SF3903 | -
LPLIPAL2G140: Lysophospholipase L2 (2-acylglycerophosphoglycerol, n-C14:0) | H2O + 2-Acyl-sn-glycero-3-phosphoglycerol (n-C14:0) => Glycerophosphoglycerol + H+ + tetradecanoate (n-C14:0) | cytosol | - | SF3903 | -
LPLIPAL2G141: Lysophospholipase L2 (2-acylglycerophosphoglycerol, n-C14:1) | H2O + 2-Acyl-sn-glycero-3-phosphoglycerol (n-C14:1) => Glycerophosphoglycerol + H+ + tetradecenoate (n-C14:1) | cytosol | - | SF3903 | -
LPLIPAL2G160: Lysophospholipase L2 (2-acylglycerophosphoglycerol, n-C16:0) | H2O + 2-Acyl-sn-glycero-3-phosphoglycerol (n-C16:0) => Glycerophosphoglycerol + Hexadecanoate (n-C16:0) + H+ | cytosol | - | SF3903 | -
LPLIPAL2G161: Lysophospholipase L2 (2-acylglycerophosphoglycerol, n-C16:1) | 2-Acyl-sn-glycero-3-phosphoglycerol (n-C16:1) + H2O => Glycerophosphoglycerol + H+ + Hexadecenoate (n-C16:1) | cytosol | - | SF3903 | -
LPLIPAL2G180: Lysophospholipase L2 (2-acylglycerophosphoglycerol, n-C18:0) | H2O + 2-Acyl-sn-glycero-3-phosphoglycerol (n-C18:0) => octadecanoate (n-C18:0) + Glycerophosphoglycerol + H+ | cytosol | - | SF3903 | -
LPLIPAL2G181: Lysophospholipase L2 (2-acylglycerophosphoglycerol, n-C18:1) | 2-Acyl-sn-glycero-3-phosphoglycerol (n-C18:1) + H2O => Glycerophosphoglycerol + H+ + octadecenoate (n-C18:1) | cytosol | - | SF3903 | -
PGPP120pp: phosphatidylglycerol phosphate phosphatase (periplasm, n-C14:0) | Phosphatidylglycerophosphate (didodecanoyl, n-C12:0) + H2O => Phosphatidylglycerol (didodecanoyl, n-C12:0) + Phosphate | periplasm | 3.1.3.27 | SF0355 or SF1282 | -
PGPP140pp: phosphatidylglycerol phosphate phosphatase (periplasm, n-C14:0) | H2O + Phosphatidylglycerophosphate (ditetradecanoyl, n-C14:0) => Phosphate + Phosphatidylglycerol (ditetradecanoyl, n-C14:0) | periplasm | - | SF0355 or SF1282 | -
PGPP141pp: phosphatidylglycerol phosphate phosphatase (periplasm, n-C14:1) | H2O + Phosphatidylglycerophosphate (ditetradec-7-enoyl, n-C14:1) => Phosphatidylglycerol (ditetradec-7-enoyl, n-C14:1) + Phosphate | periplasm | - | SF0355 or SF1282 | -
PGPP160pp: phosphatidylglycerol phosphate phosphatase (periplasm, n-C16:0) | H2O + Phosphatidylglycerophosphate (dihexadecanoyl, n-C16:0) => Phosphatidylglycerol (dihexadecanoyl, n-C16:0) + Phosphate | periplasm | 3.1.3.27 | SF0355 or SF1282 | -
PGPP161pp: phosphatidylglycerol phosphate phosphatase (periplasm, n-C16:1) | Phosphatidylglycerophosphate (dihexadec-9-enoyl, n-C16:1) + H2O => Phosphate + Phosphatidylglycerol (dihexadec-9-enoyl, n-C16:1) | periplasm | 3.1.3.27 | SF0355 or SF1282 | -
PGPP180pp: phosphatidylglycerol phosphate phosphatase (periplasm, n-C18:0) | Phosphatidylglycerophosphate (dioctadecanoyl, n-C18:0) + H2O => Phosphate + Phosphatidylglycerol (dioctadecanoyl, n-C18:0) | periplasm | 3.1.3.27 | SF0355 or SF1282 | -
PGPP181pp: phosphatidylglycerol phosphate phosphatase (periplasm, n-C18:1) | H2O + Phosphatidylglycerophosphate (dioctadec-11-enoyl, n-C18:1) => Phosphatidylglycerol (dioctadec-11-enoyl, n-C18:1) + Phosphate | periplasm | 3.1.3.27 | SF0355 or SF1282 | -
PLIPA1E120pp: Phospholipase A1 (phosphatidylethanolamine, n-C12:0) (periplasm) | phosphatidylethanolamine (didodecanoyl, n-C12:0) + H2O => H+ + 2-Acyl-sn-glycero-3-phosphoethanolamine (n-C12:0) + Dodecanoate (n-C12:0) | periplasm | - | SF3899 | -
PLIPA1E140pp: Phospholipase A1 (phosphatidylethanolamine, n-C14:0) (periplasm) | phosphatidylethanolamine (ditetradecanoyl, n-C14:0) + H2O => tetradecanoate (n-C14:0) + H+ + 2-Acyl-sn-glycero-3-phosphoethanolamine (n-C14:0) | periplasm | - | SF3899 | -
PLIPA1E141pp: Phospholipase A1 (phosphatidylethanolamine, n-C14:1) (periplasm) | H2O + phosphatidylethanolamine (ditetradec-7-enoyl, n-C14:1) => H+ + 2-Acyl-sn-glycero-3-phosphoethanolamine (n-C14:1) + tetradecenoate (n-C14:1) | periplasm | - | SF3899 | -
PLIPA1E160pp: Phospholipase A1 (phosphatidylethanolamine, n-C16:0) (periplasm) | H2O + phosphatidylethanolamine (dihexadecanoyl, n-C16:0) => H+ + Hexadecanoate (n-C16:0) + 2-Acyl-sn-glycero-3-phosphoethanolamine (n-C16:0) | periplasm | 3.1.1.32 | SF3899 | -
PLIPA1E161pp: Phospholipase A1 (phosphatidylethanolamine, n-C16:1) (periplasm) | H2O + phosphatidylethanolamine (dihexadec-9enoyl, n-C16:1) => H+ + 2-Acyl-sn-glycero-3-phosphoethanolamine (n-C16:1) + Hexadecenoate (n-C16:1) | periplasm | - | SF3899 | -
PLIPA1E180pp: Phospholipase A1 (phosphatidylethanolamine, n-C18:0) (periplasm) | phosphatidylethanolamine (dioctadecanoyl, n-C18:0) + H2O => H+ + octadecanoate (n-C18:0) + 2-Acyl-sn-glycero-3-phosphoethanolamine (n-C18:0) | periplasm | 3.1.1.32 | SF3899 | -
PLIPA1E181pp: Phospholipase A1 (phosphatidylethanolamine, n-C18:1) (periplasm) | H2O + phosphatidylethanolamine (dioctadec-11-enoyl, n-C18:1) => octadecenoate (n-C18:1) + H+ + 2-Acyl-sn-glycero-3-phosphoethanolamine (n-C18:1) | periplasm | - | SF3899 | -
PLIPA2E120pp: Phospholipase A2 (phosphatidylethanolamine, n-C12:0) (periplasm) | phosphatidylethanolamine (didodecanoyl, n-C12:0) + H2O => H+ + 1-Acyl-sn-glycero-3-phosphoethanolamine (n-C12:0) + Dodecanoate (n-C12:0) | periplasm | - | SF3899 | -
PLIPA2E140pp: Phospholipase A2 (phosphatidylethanolamine, n-C14:0) (periplasm) | phosphatidylethanolamine (ditetradecanoyl, n-C14:0) + H2O => 1-Acyl-sn-glycero-3-phosphoethanolamine (n-C14:0) + tetradecanoate (n-C14:0) + H+ | periplasm | - | SF3899 | -
PLIPA2E141pp: Phospholipase A2 (phosphatidylethanolamine, n-C14:1) (periplasm) | H2O + phosphatidylethanolamine (ditetradec-7-enoyl, n-C14:1) => H+ + 1-Acyl-sn-glycero-3-phosphoethanolamine (n-C14:1) + tetradecenoate (n-C14:1) | periplasm | - | SF3899 | -
PLIPA2E160pp: Phospholipase A2 (phosphatidylethanolamine, n-C16:0) (periplasm) | phosphatidylethanolamine (dihexadecanoyl, n-C16:0) + H2O => H+ + Hexadecanoate (n-C16:0) + 1-Acyl-sn-glycero-3-phosphoethanolamine (n-C16:0) | periplasm | - | SF3899 | -
PLIPA2E161pp: Phospholipase A2 (phosphatidylethanolamine, n-C16:1) (periplasm) | H2O + phosphatidylethanolamine (dihexadec-9enoyl, n-C16:1) => H+ + Hexadecenoate (n-C16:1) + 1-Acyl-sn-glycero-3-phosphoethanolamine (n-C16:1) | periplasm | - | SF3899 | -
PLIPA2E180pp: Phospholipase A2 (phosphatidylethanolamine, n-C18:0) (periplasm) | phosphatidylethanolamine (dioctadecanoyl, n-C18:0) + H2O => H+ + octadecanoate (n-C18:0) + 1-Acyl-sn-glycero-3-phosphoethanolamine (n-C18:0) | periplasm | - | SF3899 | -
PLIPA2E181pp: Phospholipase A2 (phosphatidylethanolamine, n-C18:1) (periplasm) | H2O + phosphatidylethanolamine (dioctadec-11-enoyl, n-C18:1) => octadecenoate (n-C18:1) + H+ + 1-Acyl-sn-glycero-3-phosphoethanolamine (n-C18:1) | periplasm | - | SF3899 | -